One subsystem of AGORA2 Propionibacterium freudenreichii subsp shermanii CIRM BIA1, a genome-scale metabolic model of Propionibacterium freudenreichii subsp shermanii CIRM BIA1, version 2.01: 3 reactions and 3 genes.
Reactions are grouped by the subsystem they have in other AGORA2 strains.

- Biotinyl-5-AMP + Diphosphate => ATP + Biotin + H+ in the cytoplasm. biotin-[acetyl-CoA-carboxylase] ligase, irreversible (EC 6.2.1.11, 6.3.4.9, 6.3.4.10, 6.3.4.11, 6.3.4.15), encoded by g.3231.peg.2195. MetaNetX MNXR934.
- Holocarboxylase (biotin covalent bound to Lys residue of apoC) + ATP + Bicarbonate => ADP + Carboxybiotin-carboxyl-carrier protein + H+ + phosphate in the cytoplasm. biotin-carboxyl-carrier-protein:carbon-dioxide ligase (ADP-forming), encoded by g.3231.peg.2200 and g.3231.peg.2200 and unknown gene and g.3231.peg.2195.
- S-Adenosyl-L-methionine + Dethiobiotin + Sulfur => Biotin + 5-Deoxyadenosine + H+ + L-methionine in the cytoplasm. Biotin synthase (EC 2.8.1.6), encoded by 754252.3.996.peg. MetaNetX MNXR81823.

Genes: g.3231.peg.2195, g.3231.peg.2200, 754252.3.996.peg

Subsystem: Biotin metabolism